One subsystem of EMBL GEMs Bacillus andreraoultii, a genome-scale metabolic model of Bacillus andreraoultii: 7 reactions and 11 genes.
The model file names no subsystems; reactions are grouped by the subsystem or pathway that their identifiers have in BiGG, VMH, KEGG or MetaCyc, so a group may be only a fragment of its pathway.

- L-Alanine + Glyoxylate <-> Glycine + Pyruvate in the cytosol. Alanine glyoxylate aminotransferase  irreversible (EC 2.6.1.44), encoded by WP_033827098.1.
- L-Serine + 5,6,7,8-Tetrahydrofolate <-> Glycine + H2O + 5,10-Methylenetetrahydrofolate in the cytosol. Glycine hydroxymethyltransferase, reversible (EC 2.1.2.1), encoded by WP_033827506.1.
- ATP + (R)-Glycerate -> D-Glycerate 2-phosphate + ADP + H+ in the cytosol. Glycerate kinase (EC 2.7.1.31), encoded by WP_050632164.1.
- 3-Phospho-D-glycerate + NAD+ -> 3-Phosphohydroxypyruvate + H+ + NADH in the cytosol. Phosphoglycerate dehydrogenase (EC 1.1.1.95), encoded by WP_033827976.1.
- 3-Phosphohydroxypyruvate + L-Glutamate -> 2-Oxoglutarate + O-Phospho-L-serine in the cytosol. Phosphoserine transaminase (EC 2.6.1.52), encoded by WP_033827975.1.
- H2O + O-Phospho-L-serine -> Phosphate + L-Serine in the cytosol. Phosphoserine phosphatase (L-serine) (EC 3.1.3.3), encoded by WP_033828055.1.
- L-Serine -> Ammonium + Pyruvate in the cytosol. L-serine deaminase (EC 4.3.1.19), encoded by WP_082195196.1 or (WP_033828170.1 and WP_033828171.1) or (WP_033829258.1 and WP_033829259.1).

Genes: WP_033827098.1, WP_033827506.1, WP_050632164.1, WP_033827976.1, WP_033827975.1, WP_033828055.1, WP_082195196.1, WP_033828170.1, WP_033828171.1, WP_033829258.1, WP_033829259.1

Subsystem: Glycine and Serine Metabolism